Purine catabolism in Escherichia coli 174750
Subsystem of AGORA2 Escherichia coli 174750, a genome-scale metabolic model of Escherichia coli 174750, version 2.01. It holds 17 reactions and 25 genes.

reaction | equation | compartment | EC | gene rule | PMID
5AIZCDC: 5aizc decarboxylase | 5-amino-1-(5-phospho-D-ribosyl)imidazole-4-carboxylate + H+ => 5-amino-1-(5-phospho-D-ribosyl)imidazole + CO2 | cytosol | 4.1.1.21 | (EC174750_RS19540 and EC174750_RS19545) or EC174750_RS19545 or EC174750_RS19540 | -
5HISAH: 5-Hydroxyisourate amidohydrolase | 5-Hydroxyisourate + H2O <=> 5-Hydroxy-2-oxo-4-ureido-2,5-dihydro-1H-imidazole-5-carboxylate + H+ | cytosol | - | EC174750_RS16920 or WP_024166880.1 | -
ADA: Adenosine Deaminase | Adenosine + H2O + H+ => Inosine + Ammonium | cytosol | 3.5.4.4 | EC174750_RS14520 or WP_004016153.1 | -
PUNP5: Purine-Nucleoside Phosphorylase (Inosine) | Inosine + phosphate <=> Hypoxanthine + alpha-D-Ribose 1-phosphate | cytosol | 2.4.2.1, 2.4.2.15 | EC174750_RS00165 or EC174750_RS10215 or (WP_000224877.1 or WP_004017300.1) | -
PUNP6: Purine-Nucleoside Phosphorylase (Deoxyinosine) | Deoxyinosine + phosphate <=> 2-Deoxy-D-ribose 1-phosphate + Hypoxanthine | cytosol | 2.4.2.1, 2.4.2.4 | EC174750_RS00165 or EC174750_RS10215 or (WP_004017300.1 or WP_000224877.1) | -
PUNP2: Purine-Nucleoside Phosphorylase (Deoxyadenosine) | 2-deoxyadenosine + phosphate <=> 2-Deoxy-D-ribose 1-phosphate + Adenine | cytosol | 2.4.2.1 | EC174750_RS00165 or EC174750_RS10215 or (WP_004017300.1 or WP_000224877.1) | -
PUNP4: Purine-Nucleoside Phosphorylase (Deoxyguanosine) | Deoxyguanosine + phosphate <=> 2-Deoxy-D-ribose 1-phosphate + Guanine | cytosol | 2.4.2.1, 2.4.2.4 | EC174750_RS00165 or EC174750_RS10215 or (WP_000224877.1 or WP_004017300.1) | -
GUAD: Guanine Deaminase | Guanine + H2O + H+ => Ammonium + Xanthine | cytosol | 3.5.4.3 | (EC174750_RS07905 or WP_004017782.1) or (EC174750_RS14520 or WP_004016153.1) | -
XPPTr: Xanthine phosphoribosyltransferase, reversible | Diphosphate + Xanthosine 5-phosphate <=> 5-Phospho-alpha-D-ribose 1-diphosphate + Xanthine | cytosol | 2.4.2.22, 2.4.2.8 | EC174750_RS21265 or EC174750_RS20705 or WP_001291990.1 | -
r0502: Xanthine:NAD+ Oxidoreductase | H2O + NAD+ + Xanthine => H+ + NADH + Urate | cytosol | 1.17.1.4 | EC174750_RS20635 or (EC174750_RS07985 and EC174750_RS07980 and EC174750_RS07975) | -
PUNP3: Purine-Nucleoside Phosphorylase (Guanosine) | Guanosine + phosphate <=> Guanine + alpha-D-Ribose 1-phosphate | cytosol | 2.4.2.1, 2.4.2.15 | EC174750_RS00165 or EC174750_RS10215 or (WP_000224877.1 or WP_004017300.1) | -
PNSDOPRT: Purine nucleoside:orthophosphate ribosyltransferase | Nebularine + phosphate <=> Purine + alpha-D-Ribose 1-phosphate | cytosol | - | WP_004017300.1 or WP_000224877.1 | -
ADNUC: adenosine hydrolase | Adenosine + H2O => Adenine + D-ribose | cytosol | 3.2.2.8 | EC174750_RS11715 or EC174750_RS21720 | -
ALLTN: allantoinase | Allantoin + H2O => allantoate + H+ | cytosol | 3.5.2.5 | EC174750_RS19595 | -
NTD11: 5-Nucleotidase (IMP) | H2O + IMP => Inosine + phosphate | cytosol | 3.1.3.5, 3.1.3.99 | EC174750_RS19735 | -
URDGLYCD: ureidoglycolate dehydrogenase | NAD+ + (-)-Ureidoglycolate => H+ + NADH + Oxalureate | cytosol | 1.1.1.154 | (WP_004014536.1 or EC174750_RS19570) or (WP_004014536.1 or EC174750_RS19570) | -
URDGLYCR: (S)-urdglyc[c]:nad[c]P+ oxidoreductase | NADP+ + (-)-Ureidoglycolate <=> H+ + NADPH + Oxalureate | cytosol | 1.1.1.154 | (EC174750_RS19570 or WP_004014536.1) or (EC174750_RS19570 or WP_004014536.1) | -

Genes: EC174750_RS19540, EC174750_RS19545, EC174750_RS16920, WP_024166880.1, EC174750_RS14520, WP_004016153.1, EC174750_RS11715, EC174750_RS21720, EC174750_RS19595, EC174750_RS07905, WP_004017782.1, EC174750_RS19735, WP_004017300.1, WP_000224877.1, EC174750_RS00165, EC174750_RS10215, WP_004014536.1, EC174750_RS19570, EC174750_RS21265, EC174750_RS20705, WP_001291990.1, EC174750_RS20635, EC174750_RS07985, EC174750_RS07980, EC174750_RS07975